A KEGG organism pathway
Organism: Stutzerimonas stutzeri A1501 (Prokaryotes > Bacteria > other Gammaproteobacteria > Stutzerimonas)
Projected from a reference pathway through KEGG orthologs, so not all of it need apply to this organism.

## Genes
* fliE (PST_2591): flagellar hook-basal body complex protein FliE [K02408]
* fliF (PST_2590): flagellar M-ring protein [K02409]
* fliG (PST_2589): flagellar motor switch protein FliG [K02410]
* fliH (PST_2588): flagellar assembly protein FliH [K02411]
* fliI (PST_2587): flagellum-specific ATP synthase FliI [K02412; EC 7.4.2.8]
* fliJ (PST_2586): flagellar protein FliJ [K02413]
* fliK (PST_2582): flagellar hook-length control protein FliK [K02414]
* fliL (PST_2581): flagellar protein FliL [K02415]
* PST_4075: flagellar protein FliL, putative [K02415]
* fliM (PST_2580): flagellar motor switch protein FliM [K02416]
* fliN (PST_2579): flagellar motor switch protein FliN [K02417]
* fliO (PST_2578): flagellar protein FliO [K02418]
* fliP (PST_2577): flagellar biosynthetic protein FliP [K02419]
* fliQ (PST_2576): flagellar biosynthetic protein FliQ [K02420]
* fliR (PST_2575): flagellar biosynthetic protein FliR [K02421]
* flhA (PST_2572): flagellar biosynthesis protein FlhA [K02400]
* flhB (PST_2574): flagellar biosynthetic protein FlhB [K02401]
* flgA (PST_1385): flagella basal body P-ring formation protein FlgA [K02386]
* flgB (PST_1388): flagellar basal-body rod protein FlgB [K02387]
* flgC (PST_1389): flagellar basal-body rod protein FlgC [K02388]
* flgD (PST_1390): basal-body rod modification protein FlgD [K02389]
* flgE (PST_1391): flagellar hook protein FlgE [K02390]
* flgF (PST_1392): flagellar basal-body rod protein FlgF [K02391]
* flgG (PST_1393): flagellar basal-body rod protein FlgG [K02392]
* flgH (PST_1394): flagellar L-ring protein precursor FlgH [K02393]
* flgI (PST_1395): flagellar P-ring protein precursor FlgI [K02394]
* flgJ (PST_1396): flagellar protein FlgJ [K02395]
* flgK (PST_1397): flagellar hook-associated protein FlgK [K02396]
* flgL (PST_1398): flagellar hook-associated protein FlgL [K02397]
* PST_1202: probable outer membrane protein [K21218]
* fliC (PST_1404): flagellin type [K02406]
* PST_1861: putative flagellin protein [K02406]
* PST_1406: flagellar cap protein FliD [K02407]
* PST_1863: flagellar capping protein FliD [K02407]
* fliS (PST_1866): flagellar protein FliS [K02422]
* PST_1867: conserved hypothetical protein [K02423]
* PST_2545: signal transduction histidine kinase [K02423]
* PST_2516: chemotaxis protein MotA [K02556]
* PST_2564: flagellar motor protein MotA [K02556]
* motA (PST_3797): chemotaxis protein MotA [K02556]
* PST_2517: flagellar motor protein MotB [K02557]
* motB (PST_2563): flagellar motor protein MotB [K02557]
* PST_3796: chemotaxis protein MotB [K02557]
* flgM (PST_1384): negative regulator of flagellin synthesis FlgM [K02398]
* PST_1383: conserved hypothetical protein [K02399]
* PST_2350: cystine ABC transporter, periplasmic cystine binding protein [K02424]
* rpoD (PST_0712): RNA polymerase sigma factor RpoD [K03086]
* fleQ (PST_2544): transcriptional regulator FleQ [K10941]
* rpoN (PST_1031): RNA polymerase sigma-54 factor [K03092]
* fleR (PST_2542): sigma-54 dependent transcriptional regulator/response regulator FleR [K10943]
* fliA (PST_2569): flagellar biosynthesis sigma factor FliA [K02405]

Name of this pathway: Flagellar assembly - Stutzerimonas stutzeri A1501
KEGG pathway psa02040
Class: Cellular Processes > Cell motility
